A KEGG organism pathway
Organism: Leptospira interrogans serovar Linhai (Prokaryotes > Bacteria > Spirochaetota > Leptospira)
Genes are placed on KEGG's reference pathway by orthology. The organism may not use every step.

Reaction sequence 1 (genes listed for only part of it):
(1) L-Leucine <=> 4-Methyl-2-oxopentanoate. L-Leucine + 2-Oxoglutarate <=> 4-Methyl-2-oxopentanoate + L-Glutamate (R01090, EC 2.6.1.42). Catalysed by branched-chain amino acid aminotransferase: ilvE (LIL_13599).
(2) 4-Methyl-2-oxopentanoate + Enzyme N6-(lipoyl)lysine => [Dihydrolipoyllysine-residue (2-methylpropanoyl)transferase] S-(3-methylbutanoyl)dihydrolipoyllysine. Reaction R07601 then R07602. No gene is listed for this step.
(3) [Dihydrolipoyllysine-residue (2-methylpropanoyl)transferase] S-(3-methylbutanoyl)dihydrolipoyllysine => 3-Methylbutanoyl-CoA + Enzyme N6-(dihydrolipoyl)lysine. Reaction R04097. No gene is listed for this step.
(4) Enzyme N6-(dihydrolipoyl)lysine => Enzyme N6-(lipoyl)lysine. Enzyme N6-(dihydrolipoyl)lysine + NAD+ <=> Enzyme N6-(lipoyl)lysine + NADH + H+ (R07618, EC 1.8.1.4). Catalysed by dihydrolipoyl dehydrogenase: lpd1 (LIL_11147), lpd3 (LIL_12470).
(5) From the product of step 3: 3-Methylbutanoyl-CoA => 3-Methylcrotonyl-CoA. 3-Methylbutanoyl-CoA + FAD <=> 3-Methylcrotonyl-CoA + FADH2 (R04095, EC 1.3.8.4, 1.3.8.7). Catalysed by acyl-CoA dehydrogenase: caiA3 (LIL_10591), caiA7 (LIL_12096), caiA5 (LIL_11064), caiA4 (LIL_10875); isovaleryl-CoA dehydrogenase: ivd (LIL_10363).
(6) 3-Methylcrotonyl-CoA => 3-Methylglutaconyl-CoA. ATP + 3-Methylcrotonyl-CoA + HCO3- <=> ADP + Orthophosphate + 3-Methylglutaconyl-CoA (R04138, EC 6.4.1.4). Catalysed by 3-methylcrotonyl-CoA carboxylase alpha subunit: LIL_11401; 3-methylcrotonyl-CoA carboxylase beta subunit: LIL_10448.
(7) 3-Methylglutaconyl-CoA <=> (S)-3-Hydroxy-3-methylglutaryl-CoA. Reaction R02085. No gene is listed for this step.
(8) (S)-3-Hydroxy-3-methylglutaryl-CoA => Acetoacetate. (S)-3-Hydroxy-3-methylglutaryl-CoA <=> Acetyl-CoA + Acetoacetate (R01360, EC 4.1.3.4). Catalysed by hydroxymethylglutaryl-CoA lyase: leuA4 (LIL_12869).

Further reactions:
(R)-Methylmalonyl-CoA <=> Succinyl-CoA (R00833, EC 5.4.99.2). Catalysed by methylmalonyl-CoA mutase: mcm3 (LIL_20263), mcm5 (LIL_20264), mcm2 (LIL_20222), mcm4 (LIL_20223).
(S)-2-Methylbutanoyl-CoA => 2-Methylbut-2-enoyl-CoA. (S)-2-Methylbutanoyl-CoA + Acceptor <=> 2-Methylbut-2-enoyl-CoA + Reduced acceptor (R03172, EC 1.3.8.7). Catalysed by acyl-CoA dehydrogenase: caiA3, caiA7, caiA5, caiA4.
2-Methylacetoacetyl-CoA => Propanoyl-CoA + Acetyl-CoA. Propanoyl-CoA + Acetyl-CoA <=> CoA + 2-Methylacetoacetyl-CoA (R00927, EC 2.3.1.16). Catalysed by acetyl-CoA acyltransferase: paaJ5 (LIL_13378), paaJ2 (LIL_11435).
Acetyl-CoA <=> Acetoacetyl-CoA. 2 Acetyl-CoA <=> CoA + Acetoacetyl-CoA (R00238, EC 2.3.1.16, 2.3.1.9). Catalysed by acetyl-CoA C-acetyltransferase: paaJ6 (LIL_13399), paaJ3 (LIL_12660), paaJ4 (LIL_12884); acetyl-CoA acyltransferase: paaJ5, paaJ2.
2-Methylpropanoyl-CoA => 2-Methylprop-2-enoyl-CoA. 2-Methylpropanoyl-CoA + Acceptor <=> 2-Methylprop-2-enoyl-CoA + Reduced acceptor (R02661, EC 1.3.8.7). Catalysed by acyl-CoA dehydrogenase: caiA3, caiA7, caiA5, caiA4.
(S)-3-Hydroxyisobutyrate <=> (S)-Methylmalonate semialdehyde. (S)-3-Hydroxyisobutyrate + NAD+ <=> (S)-Methylmalonate semialdehyde + NADH + H+ (R05066, EC 1.1.1.31). Catalysed by 3-hydroxyisobutyrate dehydrogenase: mmsB (LIL_11983).
(S)-Methylmalonate semialdehyde => Methylmalonate. (S)-Methylmalonate semialdehyde + NAD+ + H2O <=> Methylmalonate + NADH + H+ (R03869, EC 1.2.1.3). Catalysed by aldehyde dehydrogenase (NAD+): putA (LIL_12851).
Acetoacetate <=> Acetoacetyl-CoA. Succinyl-CoA + Acetoacetate <=> Succinate + Acetoacetyl-CoA (R00410, EC 2.8.3.5). Catalysed by 3-oxoacid CoA-transferase subunit A: LIL_11297.
Acetoacetate => Acetoacetyl-CoA. ATP + Acetoacetate + CoA <=> AMP + Diphosphate + Acetoacetyl-CoA (R01357, EC 6.2.1.16). Catalysed by acetoacetyl-CoA synthetase: acs1 (LIL_11104).
L-Valine <=> 3-Methyl-2-oxobutanoic acid. L-Valine + 2-Oxoglutarate <=> 3-Methyl-2-oxobutanoic acid + L-Glutamate (R01214, EC 2.6.1.42). Catalysed by branched-chain amino acid aminotransferase: ilvE.
L-Isoleucine <=> (S)-3-Methyl-2-oxopentanoic acid. L-Isoleucine + 2-Oxoglutarate <=> (S)-3-Methyl-2-oxopentanoic acid + L-Glutamate (R02199, EC 2.6.1.42). Catalysed by branched-chain amino acid aminotransferase: ilvE.

Name of this pathway: Valine, leucine and isoleucine degradation - Leptospira interrogans serovar Linhai
KEGG pathway lis00280
Class: Metabolism > Amino acid metabolism
